AGORA2 Staphylococcus aureus subsp aureus 118: Pyrimidine synthesis
Organism: Staphylococcus aureus subsp aureus 118
23 reactions and 14 genes.

reaction | equation | compartment | EC | gene rule | PMID
Carbamoyl-Phosphate Synthase (Glutamine-Hydrolysing) | 2 ATP + L-glutamine + H2O + Bicarbonate → 2 ADP + Carbamoyl phosphate + L-glutamate + 2 H+ + phosphate | cytosol | 6.3.5.5 | 1144271.3.199_1.peg or 1144271.3.200_4.peg | -
aspartate carbamoyltransferase | L-aspartate + Carbamoyl phosphate → N-Carbamoyl-L-aspartate + H+ + phosphate | cytosol | 2.1.3.2 | 1144271.3.202_5.peg | -
Dihydroorotase | (S)-dihydroorotate + H2O ⇌ N-Carbamoyl-L-aspartate + H+ | cytosol | 3.5.2.3 | 1144271.3.201_6.peg | -
CTP Synthase (Glutamine) | ATP + L-glutamine + H2O + UTP → ADP + CTP + L-glutamate + 2 H+ + phosphate | cytosol | 6.3.4.2 | 1144271.3.354_19.peg | -
dihydoorotic acid dehydrogenase (quinone8) | (S)-dihydroorotate + Ubiquinone-8 → Orotate + Ubiquinol-8 | cytosol | 1.3.5.2 | 1144271.3.2160_7.peg | -
Orotidine-5-phosphate pyrophosphate phosphoribosyltransferase | Orotate + 5-Phospho-alpha-D-ribose 1-diphosphate → Orotidine 5-phosphate + Diphosphate | cytosol | 2.4.2.10 | 1144271.3.197_13.peg | -
Orotidine-5-Phosphate Decarboxylase | H+ + Orotidine 5-phosphate → CO2 + UMP | cytosol | 4.1.1.23 | 1144271.3.198_14.peg | -
dihydroorotic acid (menaquinone-8) | (S)-dihydroorotate + Menaquinone 8 → Menaquinol 8 + Orotate | cytosol | 1.3.5.2 | 1144271.3.2160_7.peg | -
Uridine Kinase (ATP:Uridine) | ATP + Uridine → ADP + H+ + UMP | cytosol | 2.7.1.213, 2.7.1.48 | OOI_RS0106100 | -
cytidine kinase (dCTP:Cytidine) | Cytidine + dCTP → CMP + dCDP + H+ | cytosol | 2.7.1.48 | OOI_RS0106100 | -
cytidine kinase (dUTP:Cytidine) | Cytidine + dUTP → CMP + dUDP + H+ | cytosol | 2.7.1.48 | OOI_RS0106100 | -
cytidine kinase (dATP:Cytidine) | Cytidine + dATP → CMP + dADP + H+ | cytosol | 2.7.1.48 | OOI_RS0106100 | -
cytidine kinase (dGTP:Cytidine) | Cytidine + dGTP → CMP + dGDP + H+ | cytosol | 2.7.1.48 | OOI_RS0106100 | -
cytidine kinase (dTTP:Cytidine) | Cytidine + dTTP → CMP + dTDP + H+ | cytosol | 2.7.1.48 | OOI_RS0106100 | -
uridine kinase (GTP:Uridine) | GTP + Uridine → GDP + H+ + UMP | cytosol | 2.7.1.48 | OOI_RS0106100 | -
uridine kinase (ITP:Uridine) | ITP(3-) + Uridine → H+ + IDP(3-) + UMP | cytosol | 2.7.1.48 | OOI_RS0106100 | -
uridine kinase (UTP:Uridine) | Uridine + UTP → H+ + UDP + UMP | cytosol | 2.7.1.48 | OOI_RS0106100 | -
uridine kinase (dCTP:Uridine) | dCTP + Uridine → dCDP + H+ + UMP | cytosol | 2.7.1.48 | OOI_RS0106100 | -
uridine kinase (dUTP:Uridine) | dUTP + Uridine → dUDP + H+ + UMP | cytosol | 2.7.1.48 | OOI_RS0106100 | -
uridine kinase (dATP:Uridine) | dATP + Uridine → dADP + H+ + UMP | cytosol | 2.7.1.48 | OOI_RS0106100 | -
uridine kinase (dGTP:Uridine) | dGTP + Uridine → dGDP + H+ + UMP | cytosol | 2.7.1.48 | OOI_RS0106100 | -
uridine kinase (dTTP:Uridine) | dTTP + Uridine → dTDP + H+ + UMP | cytosol | 2.7.1.48 | OOI_RS0106100 | -
yUMP synthetase | alpha-D-Ribose 5-phosphate + uracil ⇌ H2O + Pseudouridine 5-phosphate | cytosol | 4.2.1.70 | (OOI_RS0106870 and OOI_RS0100730) or (OOI_RS0112290 and unknown genes and OOI_RS0101115 and OOI_RS0107645) | -

Genes: 1144271.3.202_5.peg, 1144271.3.199_1.peg, 1144271.3.200_4.peg, 1144271.3.354_19.peg, 1144271.3.2160_7.peg, 1144271.3.201_6.peg, 1144271.3.198_14.peg, 1144271.3.197_13.peg, OOI_RS0106100, OOI_RS0106870, OOI_RS0100730, OOI_RS0112290, OOI_RS0101115, OOI_RS0107645